A KEGG organism pathway
Organism: Clostridium sp. OS1-26 (Prokaryotes > Bacteria > Clostridia > Clostridium)
Genes are placed on KEGG's reference pathway by orthology. The organism may not use every step.
Only part of this genome's gene assignments is listed here.

## Reaction sequence 1 (genes listed for only part of it)
Step 1: L-Aspartate => 4-Phospho-L-aspartate. Reaction R00480.
Step 2: 4-Phospho-L-aspartate => L-Aspartate 4-semialdehyde. Reaction R02291.
Step 3: L-Aspartate 4-semialdehyde => (2S,4S)-4-Hydroxy-2,3,4,5-tetrahydrodipicolinate. L-Aspartate 4-semialdehyde + Pyruvate <=> (2S,4S)-4-Hydroxy-2,3,4,5-tetrahydrodipicolinate + H2O (R10147, EC 4.3.3.7). Catalysed by 4-hydroxy-tetrahydrodipicolinate synthase: dapA (RCG18_03770).
Step 4: (2S,4S)-4-Hydroxy-2,3,4,5-tetrahydrodipicolinate => 2,3,4,5-Tetrahydrodipicolinate. 2,3,4,5-Tetrahydrodipicolinate + NAD+ + H2O <=> (2S,4S)-4-Hydroxy-2,3,4,5-tetrahydrodipicolinate + NADH + H+ (R04198, EC 1.17.1.8). Catalysed by 4-hydroxy-tetrahydrodipicolinate reductase: dapB (RCG18_03775), dapB (RCG18_23395). Alternatively: 2,3,4,5-Tetrahydrodipicolinate + NADP+ + H2O <=> (2S,4S)-4-Hydroxy-2,3,4,5-tetrahydrodipicolinate + NADPH + H+ (R04199, EC 1.17.1.8). Catalysed by 4-hydroxy-tetrahydrodipicolinate reductase: dapB.
Step 5: 2,3,4,5-Tetrahydrodipicolinate => N-Succinyl-2-L-amino-6-oxoheptanedioate. Succinyl-CoA + 2,3,4,5-Tetrahydrodipicolinate + H2O <=> CoA + N-Succinyl-2-L-amino-6-oxoheptanedioate (R04365, EC 2.3.1.117). Catalysed by 2,3,4,5-tetrahydropyridine-2,6-dicarboxylate N-succinyltransferase: dapD (RCG18_03840).
Step 6: N-Succinyl-2-L-amino-6-oxoheptanedioate <=> N-Succinyl-LL-2,6-diaminoheptanedioate. N-Succinyl-LL-2,6-diaminoheptanedioate + 2-Oxoglutarate <=> N-Succinyl-2-L-amino-6-oxoheptanedioate + L-Glutamate (R04475, EC 2.6.1.17). Catalysed by acetylornithine/N-succinyldiaminopimelate aminotransferase: RCG18_26995.
Step 7: N-Succinyl-LL-2,6-diaminoheptanedioate => LL-2,6-Diaminoheptanedioate. Reaction R02734.
Step 8: LL-2,6-Diaminoheptanedioate <=> meso-2,6-Diaminoheptanedioate (R02735, EC 5.1.1.7). Catalysed by diaminopimelate epimerase: dapF (RCG18_01105).
Step 9: meso-2,6-Diaminoheptanedioate => L-Lysine. meso-2,6-Diaminoheptanedioate <=> L-Lysine + CO2 (R00451, EC 4.1.1.20). Catalysed by diaminopimelate decarboxylase: RCG18_24510.

## Further reactions
  2,3,4,5-Tetrahydrodipicolinate <=> LL-2,6-Diaminoheptanedioate. LL-2,6-Diaminoheptanedioate + 2-Oxoglutarate <=> 2,3,4,5-Tetrahydrodipicolinate + L-Glutamate + H2O (R07613, EC 2.6.1.83). Catalysed by LL-diaminopimelate aminotransferase: RCG18_19790.
  UDP-N-acetylmuramoyl-L-alanyl-gamma-D-glutamyl-meso-2,6-diaminopimelate => UDP-N-acetylmuramoyl-L-alanyl-D-glutamyl-6-carboxy-L-lysyl-D-alanyl-D-alanine. ATP + UDP-N-acetylmuramoyl-L-alanyl-gamma-D-glutamyl-meso-2,6-diaminopimelate + D-Alanyl-D-alanine <=> ADP + Orthophosphate + UDP-N-acetylmuramoyl-L-alanyl-D-glutamyl-6-carboxy-L-lysyl-D-alanyl-D-alanine (R04617, EC 6.3.2.10). Catalysed by UDP-N-acetylmuramoyl-tripeptide--D-alanyl-D-alanine ligase: murF (RCG18_01225).

This pathway is Lysine biosynthesis - Clostridium sp. OS1-26.
KEGG pathway cloo00300
Class: Metabolism > Amino acid metabolism

## Modules complete in this genome
  Lysine biosynthesis, DAP aminotransferase pathway, aspartate => lysine (M00527)
  Lysine biosynthesis, succinyl-DAP pathway, aspartate => lysine (M00016)
